Vitamin B6 metabolism in an organism or community that the file does not name
Subsystem of FNEB7-bin-3 (celawson87/reverseEcology), a genome-scale metabolic model of an organism or community that the file does not name. It holds 11 reactions and 7 genes.
The model file names no subsystems; reactions are grouped by the subsystem or pathway that their identifiers have in BiGG, VMH, KEGG or MetaCyc, so a group may be only a fragment of its pathway.

1. D-erythrose 4-phosphate:NAD+ oxidoreductase, EC 1.2.1.72
   H2O + NAD + D-Erythrose4-phosphate -> NADH + 2 H+ + 4-Phosphoerythronate  (cytosol)
   Genes: FNEB7-bin-3_CDS_4700

2. NAD-dependent threonine 4-phosphate dehydrogenase, EC 1.1.1.262
   NAD + 4-(Phosphonooxy)-threonine <-> NADH + H+ + 2-Amino-3-oxo-4-phosphonooxybutyrate  (cytosol)
   Genes: FNEB7-bin-3_CDS_6882 or FNEB7-bin-3_CDS_6882

3. rxn05116
   H+ + 2-Amino-3-oxo-4-phosphonooxybutyrate -> CO2 + 3-Amino-2-oxopropyl phosphate  (cytosol)
   Genes: FNEB7-bin-3_CDS_6882

4. pyridoxine 5'-phosphate synthase, EC 2.6.99.2
   1-deoxy-D-xylulose5-phosphate + 3-Amino-2-oxopropyl phosphate -> 2 H2O + Phosphate + H+ + Pyridoxine phosphate  (cytosol)
   Genes: FNEB7-bin-3_CDS_5900

5. ATP pyridoxine 5 phosphotransferase, EC 2.7.1.-, 2.7.1.35
   ATP + Pyridoxol <-> ADP + H+ + Pyridoxine phosphate  (cytosol)
   Genes: FNEB7-bin-3_CDS_4514

6. Pyridoxine 5-phosphate:oxygen oxidoreductase (deaminating), EC 1.4.3.5
   O2 + Pyridoxine phosphate -> Pyridoxal phosphate + H2O2  (cytosol)
   Genes: FNEB7-bin-3_CDS_7359

7. ATP:pyridoxal 5'-phosphotransferase, EC 2.7.1.35
   ATP + Pyridoxal <-> ADP + Pyridoxal phosphate + H+  (cytosol)
   Genes: FNEB7-bin-3_CDS_4514

8. O-Phospho-4-hydroxy-L-threonine phospho-lyase (adding water), EC 4.2.3.1
   H2O + 4-(Phosphonooxy)-threonine -> Phosphate + 4-Hydroxy-L-threonine  (cytosol)
   Genes: FNEB7-bin-3_CDS_4985

9. ATP:pyridoxal 5'-phosphotransferase, EC 2.7.1.35
   ATP + PM <-> ADP + H+ + Pyridoxamine phosphate  (cytosol)
   Genes: FNEB7-bin-3_CDS_4514

10. Pyridoxamine-5'-phosphate:oxygen oxidoreductase (deaminating), EC 1.4.3.5
   H2O + O2 + Pyridoxamine phosphate -> NH3 + Pyridoxal phosphate + H2O2  (cytosol)
   Genes: FNEB7-bin-3_CDS_7359

11. O-Phospho-4-hydroxy-L-threonine:2-oxoglutarate aminotransferase, EC 2.6.1.52
   2-Oxoglutarate + 4-(Phosphonooxy)-threonine <-> L-Glutamate + 2-Oxo-3-hydroxy-4-phosphobutanoate  (cytosol)
   Genes: FNEB7-bin-3_CDS_6858